AGORA2 Salmonella enterica subsp enterica serovar Agona str 11 A 05: Pyrimidine catabolism
Organism: Salmonella enterica subsp enterica serovar Agona str 11 A 05
16 reactions and 21 genes.

- 2-Deoxy-5-hydroxymethylcytidine-5-diphosphate + ATP <=> 2-Deoxy-5-hydroxymethylcytidine-5-triphosphate + ADP in the cytosol. ATP:2-deoxy-5-hydroxymethylcytidine-5-diphosphate phosphotransferase, encoded by WP_000963846.1.
- cytosine + Water + proton => Ammonium + uracil in the cytosol. Cytosine Deaminase (EC 3.5.4.1), encoded by WP_001180680.1 or SA11_RS18205.
- hydrogenphosphate + Uridine <=> alpha-D-Ribose 1-phosphate + uracil in the cytosol. Pyrimidine-Nucleoside Phosphorylase (Uracil) (EC 2.4.2.2, 2.4.2.3), encoded by WP_000045169.1 or WP_001182428.1 or SA11_RS25605.
- dCTP + 2 Water => dUMP + Ammonium + Diphosphate in the cytosol. dCTP aminohydrolase (dUMP-forming), encoded by SA11_RS24190 or WP_000553527.1.
- dUMP + Water => Deoxyuridine + hydrogenphosphate in the cytosol. 5-Nucleotidase (dUMP) (EC 3.1.3.5, 3.1.3.89), encoded by (SA11_RS17440 or SA11_RS10220 or SA11_RS25340) or SA11_RS08230.
- 5,6-dihydrouracil + Water => N-carbamoyl-beta-alaninate + proton in the cytosol. Dihydropyrimidinase (5, 6-Dihydrouracil) (EC 3.5.2.2), encoded by SA11_RS15590.
- 5,6-dihydrothymine + Water => 3-Ureidoisobutyrate + proton in the cytosol. Dihydropyrimidinase (Dihydrothymine) (EC 3.5.2.2), encoded by SA11_RS15590.
- dUTP + Water => dUMP + proton + Diphosphate in the cytosol. DUTP Diphosphatase (EC 3.6.1.-, 3.6.1.23, 3.6.1.9), encoded by (SA11_RS14015 or WP_000976078.1) or (WP_001281933.1 or SA11_RS18800 or WP_001747665.1).
- 5-Methylcytosine + Water + proton => Ammonium + Thymine in the cytosol. 5-Methylcytosine aminohydrolase (EC 3.5.4.1), encoded by SA11_RS18205 or WP_001180680.1.
- hydrogenphosphate + Thymidine <=> 2-Deoxy-D-ribose 1-phosphate + Thymine in the cytosol. Thymidine Phosphorylase (EC 2.4.2.2, 2.4.2.4), encoded by WP_000477840.1 or SA11_RS17755.
- Water + UMP => hydrogenphosphate + Uridine in the cytosol. 5-Nucleotidase (UMP) (EC 3.1.3.5), encoded by SA11_RS17440 or SA11_RS25340 or SA11_RS10220.
- dCMP + Water => Deoxycytidine + hydrogenphosphate in the cytosol. 5-Nucleotidase (dCMP) (EC 3.1.3.5, 3.1.3.89), encoded by SA11_RS17440 or SA11_RS10220 or SA11_RS25340.
- Deoxycytidine + Water + proton => Deoxyuridine + Ammonium in the cytosol. Deoxycytidine Deaminase (EC 3.5.4.5), encoded by (SA11_RS24190 or WP_000553527.1) or SA11_RS10455.
- CMP + Water => Cytidine + hydrogenphosphate in the cytosol. 5-Nucleotidase (CMP) (EC 3.1.3.5, 3.1.3.91), encoded by SA11_RS25340 or SA11_RS10220 or SA11_RS17440.
- Cytidine + Water + proton => Ammonium + Uridine in the cytosol. Cytidine Deaminase (EC 3.5.4.5), encoded by (SA11_RS24190 or WP_000553527.1) or SA11_RS10455.
- dTMP + Water => hydrogenphosphate + Thymidine in the cytosol. 5-Nucleotidase (dTMP) (EC 3.1.3.35, 3.1.3.5, 3.1.3.89), encoded by SA11_RS10220 or SA11_RS25340 or SA11_RS17440.